Cardiolipin Biosynthesis CL(a-13:0/i-21:0/i-15:0/a-17:0) (SMP0048319, PW049225)

Organism: Homo sapiens
Category: Disease

Reactions and transport:
1. NADH + Dihydroxyacetone phosphate + Hydrogen Ion => NAD + Glycerol 3-phosphate; enzyme: Glycerol-3-phosphate dehydrogenase [NAD(+)], cytoplasmic (GPD1)
2. Anteisotridecanoyl-CoA + Glycerol 3-phosphate => Coenzyme A + LPA(a-13:0/0:0); enzyme: Glycerol-3-phosphate acyltransferase 1, mitochondrial (GPAM)
3. Isoheneicosanoyl-CoA + LPA(a-13:0/0:0) => Coenzyme A + PA(a-13:0/i-21:0); enzyme: 1-acyl-sn-glycerol-3-phosphate acyltransferase epsilon (AGPAT5)
4. Cytidine triphosphate + PA(a-13:0/i-21:0) => CDP-DG(a-13:0/i-21:0) + Pyrophosphate; enzyme: Phosphatidate cytidylyltransferase 2 (CDS2); EC 2.7.7.41
5. CDP-DG(a-13:0/i-21:0) + Glycerol 3-phosphate => Cytidine monophosphate + PGP(a-13:0/i-21:0); enzyme: CDP-diacylglycerol--glycerol-3-phosphate 3-phosphatidyltransferase, mitochondrial (PGS1); EC 2.7.8.5
6. PGP(a-13:0/i-21:0) + Water => PG(a-13:0/i-21:0) + Phosphate; enzyme: Phosphatidylglycerophosphatase and protein-tyrosine phosphatase 1 (PTPMT1)
7. PG(a-13:0/i-21:0) + CDP-DG(i-15:0/a-17:0) => CL(a-13:0/i-21:0/i-15:0/a-17:0) + Cytidine monophosphate; enzyme: Cardiolipin synthase (CRLS1)

Linked pathways:
Glycolysis via Dihydroxyacetone phosphate

Proteins:
Phosphatidate cytidylyltransferase 2 (CDS2, O95674); Cardiolipin synthase (CRLS1, Q9UJA2); CDP-diacylglycerol--glycerol-3-phosphate 3-phosphatidyltransferase, mitochondrial (PGS1, Q32NB8); Glycerol-3-phosphate acyltransferase 1, mitochondrial (GPAM, Q9HCL2); Glycerol-3-phosphate dehydrogenase [NAD(+)], cytoplasmic (GPD1, P21695); Phosphatidylglycerophosphatase and protein-tyrosine phosphatase 1 (PTPMT1, Q8WUK0); 1-acyl-sn-glycerol-3-phosphate acyltransferase epsilon (AGPAT5, Q9NUQ2)

Metabolites:
Anteisotridecanoyl-CoA; CDP-DG(a-13:0/i-21:0); CDP-DG(i-15:0/a-17:0); CL(a-13:0/i-21:0/i-15:0/a-17:0); Coenzyme A; Cytidine monophosphate; Cytidine triphosphate; Dihydroxyacetone phosphate; Glycerol 3-phosphate; Hydrogen Ion; Isoheneicosanoyl-CoA; LPA(a-13:0/0:0); NAD; NADH; PA(a-13:0/i-21:0); PG(a-13:0/i-21:0); PGP(a-13:0/i-21:0); Phosphate; Pyrophosphate; Water

Description:
Cardiolipin (CL) is an important component of the inner mitochondrial membrane where it constitutes about 20% of the total lipid composition. It is essential for the optimal function of numerous enzymes that are involved in mitochondrial energy metabolism. (Wikipedia) Cardiolipin biosynthesis occurs mainly in the mitochondria, but there also exists an alternative synthesis route for CDP-diacylglycerol that takes place in the endoplasmic reticulum. This second route may supplement this pathway. All membrane-localized enzymes are coloured dark green in the image. First, dihydroxyacetone phosphate (or glycerone phosphate) from glycolysis is used by the cytosolic enzyme glycerol-3-phosphate dehydrogenase [NAD(+)] to synthesize sn-glycerol 3-phosphate. Second, the mitochondrial outer membrane enzyme glycerol-3-phosphate acyltransferase esterifies an acyl-group to the sn-1 position of sn-glycerol 3-phosphate to form 1-acyl-sn-glycerol 3-phosphate (lysophosphatidic acid or LPA). Third, the enzyme 1-acyl-sn-glycerol-3-phosphate acyltransferase converts LPA into phosphatidic acid (PA or 1,2-diacyl-sn-glycerol 3-phosphate) by esterifying an acyl-group to the sn-2 position of the glycerol backbone. PA is then transferred to the inner mitochondrial membrane to continue cardiolipin synthesis. Fourth, magnesium-dependent phosphatidate cytidylyltransferase catalyzes the conversion of PA into CDP-diacylglycerol. Fifth, CDP-diacylglycerol--glycerol-3-phosphate 3-phosphatidyltransferase synthesizes phosphatidylglycerophosphate (PGP). Sixth, phosphatidylglycerophosphatase and protein-tyrosine phosphatase dephosphorylates PGP to form phosphatidylglycerol (PG). Last, cardiolipin synthase catalyzes the synthesis of cardiolipin by transferring a phosphatidyl group from a second CDP-diacylglycerol to PG. It requires a divalent metal cation cofactor. Newly synthesized cardiolipins undergo remodeling, a process carried out by the enzyme tafazzin. A mutated tafazzin gene disrupts this post-synthetic remodeling and causes Barth syndrome (BTHS), an X-linked human disease (PMID: 16973164). BTHS patients seem to lack acyl specificity and consequently, many potential cardiolipin species can exist (PMID: 16226238).

References:
PMID 16678169, PMID 21173190, PMID 22409430, PMID 18238778, PMID 16460752, PMID 24549054, PMID 7772607, PMID 14702039, PMID 17974005